Cardiolipin Biosynthesis CL(a-13:0/i-16:0/24:0/25:0) (PW540275)

Organism: Mus musculus
Category: Metabolic
Propagated by homology from PW455117

Description:
Cardiolipin (CL) is an important component of the inner mitochondrial membrane where it constitutes about 20% of the total lipid composition. It is essential for the optimal function of numerous enzymes that are involved in mitochondrial energy metabolism (Wikipedia). Cardiolipin biosynthesis occurs mainly in the mitochondria, but there also exists an alternative synthesis route for CDP-diacylglycerol that takes place in the endoplasmic reticulum. This second route may supplement this pathway. All membrane-localized enzymes are coloured dark green in the image. First, dihydroxyacetone phosphate (or glycerone phosphate) from glycolysis is used by the cytosolic enzyme glycerol-3-phosphate dehydrogenase [NAD(+)] to synthesize sn-glycerol 3-phosphate. Second, the mitochondrial outer membrane enzyme glycerol-3-phosphate acyltransferase esterifies an acyl-group to the sn-1 position of sn-glycerol 3-phosphate to form 1-acyl-sn-glycerol 3-phosphate (lysophosphatidic acid or LPA). Third, the enzyme 1-acyl-sn-glycerol-3-phosphate acyltransferase converts LPA into phosphatidic acid (PA or 1,2-diacyl-sn-glycerol 3-phosphate) by esterifying an acyl-group to the sn-2 position of the glycerol backbone. PA is then transferred to the inner mitochondrial membrane to continue cardiolipin synthesis. Fourth, magnesium-dependent phosphatidate cytidylyltransferase catalyzes the conversion of PA into CDP-diacylglycerol. Fifth, CDP-diacylglycerol--glycerol-3-phosphate 3-phosphatidyltransferase synthesizes phosphatidylglycerophosphate (PGP). Sixth, phosphatidylglycerophosphatase and protein-tyrosine phosphatase dephosphorylates PGP to form phosphatidylglycerol (PG). Last, cardiolipin synthase catalyzes the synthesis of cardiolipin by transferring a phosphatidyl group from a second CDP-diacylglycerol to PG. It requires a divalent metal cation cofactor.

Reactions among these elements:
1. Dihydroxyacetone phosphate + NADH => Glycerol 3-phosphate + NAD; enzyme: Glycerol-3-phosphate dehydrogenase [NAD(+)], cytoplasmic (Gpd1)
2. Anteisotridecanoyl-CoA + Glycerol 3-phosphate => Coenzyme A + LysoPA(a-13:0/0:0); enzyme: Glycerol-3-phosphate acyltransferase
3. LysoPA(a-13:0/0:0) + Isohexadecanoyl-CoA => PA(a-13:0/i-16:0) + Coenzyme A; enzyme: 1-Acyl-sn-glycerol-3-phosphate acyltransferase epsilon
4. Cytidine triphosphate + PA(a-13:0/i-16:0) => Pyrophosphate + CDP-DG(a-13:0/i-16:0); enzyme: Phosphatidate cytidylyltransferase 2
5. CDP-DG(a-13:0/i-16:0) + Glycerol 3-phosphate => PGP(a-13:0/i-16:0) + Cytidine monophosphate; enzyme: CDP-diacylglycerol--glycerol-3-phosphate 3-phosphatidyltransferase, mitochondrial

Proteins:
Glycerol-3-phosphate dehydrogenase [NAD(+)], cytoplasmic (Gpd1, P13707); Glycerol-3-phosphate dehydrogenase [NAD(+)], cytoplasmic (Gpd1, Q5DTS5); 1-Acyl-sn-glycerol-3-phosphate acyltransferase epsilon (Agpat5, Q9D1E8); 1-acyl-sn-glycerol-3-phosphate acyltransferase epsilon (Agpat5, Q8CGN6); Phosphatidate cytidylyltransferase 2 (Cds2, Q99L43); Phosphatidate cytidylyltransferase 2 (Cds2, Q6NSU1); CDP-diacylglycerol--glycerol-3-phosphate 3-phosphatidyltransferase, mitochondrial (Pgs1, Q8BHF7); CDP-diacylglycerol--glycerol-3-phosphate 3-phosphatidyltransferase, mitochondrial (Pgs1, Q8R4R7); Phosphatidylglycerophosphatase and protein-tyrosine phosphatase 1 (Ptpmt1, Q66GT5); Phosphatidylglycerophosphatase and protein-tyrosine phosphatase 1 (Ptpmt1, Q9D622); Glycerol-3-phosphate acyltransferase; Cardiolipin synthase

Genes in the diagram:
Gpam, Crls1

Metabolites:
Anteisotridecanoyl-CoA; CDP-DG(a-13:0/i-16:0); Coenzyme A; Cytidine monophosphate; Cytidine triphosphate; Dihydroxyacetone phosphate; Glycerol 3-phosphate; Hydrogen Ion; Isohexadecanoyl-CoA; LysoPA(a-13:0/0:0); NAD; NADH; PA(a-13:0/i-16:0); PG(16:0/16:0); PGP(a-13:0/i-16:0); Phosphate; Pyrophosphate; Water